One subsystem of Path2Models BMID000000141256, a genome-scale metabolic model of Burkholderia sp. CCGE1001: 24 reactions and 20 genes.
The model assigns no subsystems; reactions are grouped by the KEGG pathway of their KEGG reaction, so a group may be only a fragment of its pathway. Arrows are two-way because the pipeline did not curate directions.

- H2O + pyridoxamine 5'-phosphate(1-) + dioxygen ⇌ NH4(+) + pyridoxal 5'-phosphate + hydrogen peroxide in the intracellular. Pyridoxamine-5'-phosphate:oxygen oxidoreductase (deaminating) (EC 1.4.3.5), encoded by BC1001_2872 or MetaCyc_GI28_5791_MONOMER or MetaCyc_GI28_127_MONOMER or MetaCyc_GI28_1244_MONOMER or MetaCyc_GI28_2921_MONOMER.
- H2O + dioxygen + pyridoxaminium(1+) ⇌ NH4(+) + hydrogen peroxide + pyridoxal in the intracellular. Pyridoxamine:oxygen oxidoreductase (deaminating) (EC 1.4.3.5), encoded by BC1001_2872.
- H(+) + 2-(acetamidomethylidene)succinate(2-) + 2 H2O ⇌ CO(2) + NH4(+) + 4-oxobutanoate + acetate in the intracellular. 2-(Acetamidomethylene)succinate amidohydrolase (deaminating, decarboxylating) (EC 3.5.1.29), no gene assigned.
- 2 H(+) + (2S)-2-amino-3-oxo-4-(phosphonatooxy)butanoate ⇌ 3-ammonio-2-oxopropyl phosphate(1-) + CO(2) in the intracellular. R07406 (EC 1.1.1.262), no gene assigned.
- H(+) + 2 H2O + pyridoxine 5'-phosphate(2-) + phosphate ⇌ 3-ammonio-2-oxopropyl phosphate(1-) + 1-deoxy-D-xylulose 5-phosphate(2-) in the intracellular. pyridoxine 5'-phosphate synthase (EC 2.6.99.2), encoded by BC1001_2533 or MetaCyc_GI28_2573_MONOMER.
- H(+) + 5-hydroxy-6-methylpyridine-3,4-dicarboxylate ⇌ CO(2) + 5-hydroxy-6-methylpyridine-3-carboxylate in the intracellular. 3-Hydroxy-2-methylpyridine-4,5-dicarboxylate 4-carboxy-lyase (EC 4.1.1.51), no gene assigned.
- 5-hydroxy-6-methylpyridine-3-carboxylate + dioxygen + NADPH ⇌ 2-(acetamidomethylidene)succinate(2-) + NADP(+) in the intracellular. 3-hydroxy-2-methylpyridine-5-carboxylate,NADPH:oxygen oxidoreductase (decyclizing) (EC 1.14.12.4), no gene assigned.
- H(+) + pyridoxal + NADPH ⇌ pyridoxine + NADP(+) in the intracellular. Pyridoxine:NADP+ 4-oxidoreductase (EC 1.1.1.65), encoded by BC1001_2872.
- H(+) + pyridoxine 5'-phosphate(2-) + ADP ⇌ ATP + pyridoxine in the intracellular. ATP:pyridoxine 5'-phosphotransferase (EC 2.7.1.-, 2.7.1.35), encoded by BC1001_1268.
- dioxygen + pyridoxine ⇌ hydrogen peroxide + pyridoxal in the intracellular. Pyridoxine:oxygen oxidoreductase (deaminating) (EC 1.1.3.12, 1.4.3.5), encoded by BC1001_2872 or MetaCyc_GI28_3610_MONOMER.
- H(+) + pyridoxal 5'-phosphate + ADP ⇌ ATP + pyridoxal in the intracellular. ATP:pyridoxal 5'-phosphotransferase (EC 2.7.1.35), encoded by BC1001_1268 or MetaCyc_GI28_1283_MONOMER.
- pyridoxal + phosphate ⇌ pyridoxal 5'-phosphate + H2O in the intracellular. pyridoxal-5'-phosphate phosphohydrolase (EC 3.1.3.74), encoded by BC1001_1268.
- dioxygen + pyridoxine 5'-phosphate(2-) ⇌ pyridoxal 5'-phosphate + hydrogen peroxide in the intracellular. Pyridoxine 5-phosphate:oxygen oxidoreductase (EC 1.4.3.5), encoded by BC1001_2872 or MetaCyc_GI28_2921_MONOMER.
- H(+) + NADH(2-) + 4-pyridoxolactone ⇌ pyridoxal + NAD(+) in the intracellular. Pyridoxal:NAD+ 4-oxidoreductase (EC 1.1.1.107), encoded by MetaCyc_GI28_4906_MONOMER.
- 2 H(+) + NADH(2-) + (2S)-2-amino-3-oxo-4-(phosphonatooxy)butanoate ⇌ 4-(phosphonooxy)-L-threonine + NAD(+) in the intracellular. NAD-dependent threonine 4-phosphate dehydrogenase (EC 1.1.1.262), encoded by BC1001_0389 or BC1001_1192 or MetaCyc_GI28_393_MONOMER or MetaCyc_GI28_1207_MONOMER.
- H(+) + NADH(2-) + (R)-3-hydroxy-2-oxo-4-(phosphonatoooxy)butanoate ⇌ 4-O-phosphonato-D-erythronate(3-) + NAD(+) in the intracellular. 4-phospho-D-erythronate:NAD+ 2-oxidoreductase (EC 1.1.1.290), no gene assigned.
- H2O + D-erythrose 4-phosphate(2-) + NAD(+) ⇌ 2 H(+) + NADH(2-) + 4-O-phosphonato-D-erythronate(3-) in the intracellular. D-erythrose 4-phosphate:NAD+ oxidoreductase (EC 1.2.1.72), encoded by MetaCyc_GI28_3084_MONOMER.
- H2O + 4-(phosphonooxy)-L-threonine ⇌ 4-hydroxy-L-threonine + phosphate in the intracellular. O-Phospho-4-hydroxy-L-threonine phospho-lyase (adding water) (EC 4.2.3.1), encoded by BC1001_0629 or BC1001_1830.
- 2-oxoglutarate + 4-(phosphonooxy)-L-threonine ⇌ (R)-3-hydroxy-2-oxo-4-(phosphonatoooxy)butanoate + L-glutamate in the intracellular. O-Phospho-4-hydroxy-L-threonine:2-oxoglutarate aminotransferase (EC 2.6.1.52), encoded by BC1001_2637 or MetaCyc_GI28_2679_MONOMER.
- pyruvate + pyridoxaminium(1+) ⇌ pyridoxal + L-alanine zwitterion in the intracellular. Pyridoxamine:pyruvate aminotransferase (EC 2.6.1.30), no gene assigned.
- H2O + pyridoxine 5'-phosphate(2-) ⇌ pyridoxine + phosphate in the intracellular. pyridoxine-5'-phosphate phosphohydrolase (EC 3.1.3.74), encoded by BC1001_1268.
- H(+) + pyridoxamine 5'-phosphate(1-) + ADP ⇌ ATP + pyridoxaminium(1+) in the intracellular. ATP:pyridoxal 5'-phosphotransferase (EC 2.7.1.35), encoded by BC1001_1268 or MetaCyc_GI28_1283_MONOMER.
- H2O + pyridoxamine 5'-phosphate(1-) ⇌ pyridoxaminium(1+) + phosphate in the intracellular. pyridoxamine-5'-phosphate phosphohydrolase (EC 3.1.3.74), encoded by BC1001_1268.
- H(+) + 4-pyridoxate ⇌ 4-pyridoxolactone + H2O in the intracellular. 4-Pyridoxolactone lactonohydrolase (EC 3.1.1.27), no gene assigned.

Genes: BC1001_2872, MetaCyc_GI28_5791_MONOMER, MetaCyc_GI28_127_MONOMER, MetaCyc_GI28_1244_MONOMER, MetaCyc_GI28_2921_MONOMER, BC1001_1268, MetaCyc_GI28_1283_MONOMER, BC1001_0629, BC1001_1830, BC1001_0389, BC1001_1192, MetaCyc_GI28_393_MONOMER, MetaCyc_GI28_1207_MONOMER, BC1001_2637, MetaCyc_GI28_2679_MONOMER, MetaCyc_GI28_3610_MONOMER, BC1001_2533, MetaCyc_GI28_2573_MONOMER, MetaCyc_GI28_4906_MONOMER, MetaCyc_GI28_3084_MONOMER

Subsystem: Vitamin B6 metabolism